One subsystem of C_comes_ATCC27758 (cumbof/muODE), a genome-scale metabolic model of an organism or community that the file does not name: 46 reactions and 6 genes.

1. 2,5-dioxopentanoate:NADP+ 5-oxidoreductase, EC 1.2.1.3
   H2O + NADP + 2,5-Dioxopentanoate <=> 2 H+ + NADPH + 2-Oxoglutarate  (cytosol)
   Genes: NZ_DS499526_1_25

2. Ethanol:NAD+ oxidoreductase, EC 1.1.1.1
   NAD + Ethanol <=> H+ + NADH + Acetaldehyde  (cytosol)
   Genes: NZ_DS499513_1_26 or NZ_DS499526_1_25 or NZ_DS499541_1_49 or NZ_DS499546_1_15

3. Acetaldehyde:NAD+ oxidoreductase, EC 1.2.1.3
   H2O + NAD + Acetaldehyde => 2 H+ + NADH + Acetate  (cytosol)
   Genes: NZ_DS499526_1_25

4. Acetate:CoA ligase (AMP-forming), EC 6.2.1.1
   ATP + CoA + Acetate => H+ + AMP + PPi + Acetyl-CoA  (cytosol)
   Genes: NZ_DS499516_1_15

5. ATP:acetate adenylyltransferase, EC 6.2.1.1
   ATP + Acetate => PPi + Acetyl adenylate  (cytosol)
   Genes: NZ_DS499516_1_15

6. acetyl adenylate:CoA acetyltransferase, EC 6.2.1.1
   CoA + Acetyl adenylate => H+ + AMP + Acetyl-CoA  (cytosol)
   Genes: NZ_DS499516_1_15

7. aldehyde dehydrogenase, putative / antiquitin, putative, EC 1.2.1.3
   H2O + NADP + Acetaldehyde => 2 H+ + NADPH + Acetate  (cytosol)
   Genes: NZ_DS499526_1_25

8. 3-aminopropanal:NAD+ oxidoreductase, EC 1.2.1.3
   2 H+ + NADH + beta-Alanine <=> H2O + NAD + 3-Aminopropanal  (cytosol)
   Genes: NZ_DS499526_1_25

9. Glycerol:NAD+ oxidoreductase, EC 1.1.1.1
   NAD + Glycerol <=> H+ + NADH + D-Glyceraldehyde  (cytosol)
   Genes: NZ_DS499513_1_26 or NZ_DS499526_1_25 or NZ_DS499541_1_49 or NZ_DS499543_1_66 or NZ_DS499546_1_15

10. D-Glyceraldehyde:NAD+ oxidoreductase, EC 1.2.1.3
   H2O + NAD + D-Glyceraldehyde => 2 H+ + NADH + Glycerate  (cytosol)
   Genes: NZ_DS499526_1_25

11. 4-Aminobutyraldehyde:NAD+ oxidoreductase, EC 1.2.1.3
   H2O + NADP + 4-Aminobutanal => 2 H+ + NADPH + GABA  (cytosol)
   Genes: NZ_DS499526_1_25

12. Retinol:NAD+ oxidoreductase, EC 1.1.1.1
   NAD + Retinol <=> H+ + NADH + Retinal  (cytosol)
   Genes: NZ_DS499513_1_26 or NZ_DS499526_1_25 or NZ_DS499541_1_49 or NZ_DS499546_1_15

13. (R)-Mevalonate:NAD+ oxidoreductase, EC 1.1.1.1
   NADH + Mevaldate => NAD + Mevalonic acid  (cytosol)
   Genes: NZ_DS499513_1_26 or NZ_DS499526_1_25 or NZ_DS499541_1_49 or NZ_DS499546_1_15

14. Propane-1,3-diol:NAD+ 1-oxidoreductase, EC 1.1.1.1
   H+ + NADH + Propanal <=> NAD + Optal  (cytosol)
   Genes: NZ_DS499513_1_26 or NZ_DS499526_1_25 or NZ_DS499541_1_49 or NZ_DS499546_1_15

15. 4-aminobutanal:NAD+ 1-oxidoreductase, EC 1.2.1.3
   H2O + NAD + 4-Aminobutanal => 2 H+ + NADH + GABA  (cytosol)
   Genes: NZ_DS499526_1_25

16. Phenylethylalcohol:NAD+ oxidoreductase, EC 1.1.1.1
   NAD + 2-phenylethanol <=> H+ + NADH + alpha-Tolualdehyde  (cytosol)
   Genes: NZ_DS499513_1_26 or NZ_DS499526_1_25 or NZ_DS499541_1_49 or NZ_DS499546_1_15

17. Indole-3-acetaldehyde:NAD+ oxidoreductase, EC 1.2.1.3
   H2O + NAD + Indoleacetaldehyde <=> 2 H+ + NADH + Indoleacetate  (cytosol)
   Genes: NZ_DS499526_1_25

18. 2-Propyn-1-al:NAD+ oxidoreductase, EC 1.2.1.3
   H2O + NAD + 2-Propyn-1-al <=> 2 H+ + NADH + Propynoate  (cytosol)
   Genes: NZ_DS499526_1_25

19. D-Glucuronolactone:NAD+ oxidoreductase, EC 1.2.1.3
   2 H2O + NAD + Glucurone => 3 H+ + NADH + D-Glucarate  (cytosol)
   Genes: NZ_DS499526_1_25

20. 4-Trimethylammoniobutanal:NAD+ 1-oxidoreductase, EC 1.2.1.3
   H2O + NAD + 4-Trimethylammoniobutanal <=> 2 H+ + NADH + gamma-butyrobetaine  (cytosol)
   Genes: NZ_DS499526_1_25

21. 3,4-Dihydroxyphenylacetaldehyde:NAD+ oxidoreductase, EC 1.2.1.3
   H2O + NAD + Protocatechuatealdehyde <=> 2 H+ + NADH + Homoprotocatechuate  (cytosol)
   Genes: NZ_DS499526_1_25

22. (S)-Methylmalonate semialdehyde:NAD+ oxidoreductase, EC 1.2.1.3
   H2O + NAD + 3-Oxo-2-methylpropanoate <=> 2 H+ + NADH + Methylmalonate  (cytosol)
   Genes: NZ_DS499526_1_25

23. Imidazole acetaldehyde:NAD+ oxidoreductase, EC 1.2.1.3
   H2O + NAD + Imidazole acetaldehyde <=> 2 H+ + NADH + 4-Imidazoleacetate  (cytosol)
   Genes: NZ_DS499526_1_25

24. 4-Hydroxyphenylethanol:NAD+ oxidoreductase, EC 1.1.1.1
   NAD + Tyrosol <=> H+ + NADH + 4-Hydroxyphenylacetaldehyde  (cytosol)
   Genes: NZ_DS499513_1_26 or NZ_DS499526_1_25 or NZ_DS499541_1_49 or NZ_DS499546_1_15

25. rxn03282, EC 1.1.1.1
   NAD + 5beta-Cholestane-3alpha,7alpha,26-triol <=> H+ + NADH + 3alpha,7alpha-Dihydroxy-5beta-cholestan-26-al  (cytosol)
   Genes: NZ_DS499513_1_26 or NZ_DS499526_1_25 or NZ_DS499541_1_49 or NZ_DS499546_1_15

26. 3alpha,7alpha-Dihydroxy-5beta-cholestan-26-al:NAD+ oxidoreductase, EC 1.2.1.3
   H2O + NAD + 3alpha,7alpha-Dihydroxy-5beta-cholestan-26-al <=> 2 H+ + NADH + 3alpha,7alpha-Dihydroxy-5beta-cholestanate  (cytosol)
   Genes: NZ_DS499526_1_25

27. 3,4-Dihydroxyphenylethyleneglycol:NAD+ oxidoreductase, EC 1.1.1.1
   NAD + 3,4-Dihydroxyphenylethyleneglycol <=> H+ + NADH + 3,4-Dihydroxymandelaldehyde  (cytosol)
   Genes: NZ_DS499513_1_26 or NZ_DS499526_1_25 or NZ_DS499541_1_49 or NZ_DS499546_1_15

28. 3,4-Dihydroxymandelaldehyde:NAD+ oxidoreductase, EC 1.2.1.3
   H2O + NAD + 3,4-Dihydroxymandelaldehyde <=> 2 H+ + NADH + Dihydroxymandelic acid  (cytosol)
   Genes: NZ_DS499526_1_25

29. 3-Methoxy-4-hydroxyphenylglycolaldehyde:NAD+ oxidoreductase, EC 1.2.1.3
   H2O + NAD + 3-Methoxy-4-hydroxyphenylglycolaldehyde <=> 2 H+ + NADH + Vanillylmandelic acid  (cytosol)
   Genes: NZ_DS499526_1_25

30. 5-Hydroxyindoleacetaldehyde:NAD+ oxidoreductase, EC 1.2.1.3
   H2O + NAD + 5-Hydroxyindoleacetaldehyde <=> 2 H+ + NADH + 5-Hydroxyindoleacetate  (cytosol)
   Genes: NZ_DS499526_1_25

31. N4-Acetylaminobutanal:NAD+ oxidoreductase, EC 1.2.1.3
   H2O + NAD + N4-Acetylaminobutanal <=> 2 H+ + NADH + 4-Acetamidobutanoate  (cytosol)
   Genes: NZ_DS499526_1_25

32. Chloroacetaldehyde:NAD+ oxidoreductase, EC 1.2.1.3
   H2O + NAD + 2-Chloroethanal <=> 2 H+ + NADH + Chloroacetic acid  (cytosol)
   Genes: NZ_DS499526_1_25

33. 3-Methylbutanol:NAD(P) oxidoreductase, EC 1.1.1.1
   NAD + Isoamyl alcohol <=> H+ + NADH + 3-Methylbutanal  (cytosol)
   Genes: NZ_DS499513_1_26 or NZ_DS499526_1_25 or NZ_DS499541_1_49 or NZ_DS499546_1_15

34. Aldehyde:NAD+ oxidoreductase, EC 1.2.1.3
   H2O + NAD + Perillaldehyde <=> 2 H+ + NADH + Perillic acid  (cytosol)
   Genes: NZ_DS499526_1_25

35. 1-hydroxymethylnaphthalene:NAD+ oxidoreductase, EC 1.1.1.1
   NAD + 1-Naphthalenemethanol <=> H+ + NADH + 1-Naphthaldehyde  (cytosol)
   Genes: NZ_DS499513_1_26 or NZ_DS499526_1_25 or NZ_DS499541_1_49 or NZ_DS499546_1_15

36. (2-naphthyl)methanol:NAD+ oxidoreductase, EC 1.1.1.1
   NAD + (2-Naphthyl)methanol <=> H+ + NADH + 2-Naphthaldehyde  (cytosol)
   Genes: NZ_DS499513_1_26 or NZ_DS499526_1_25 or NZ_DS499541_1_49 or NZ_DS499546_1_15

37. Trichloroethanol:NAD+ oxidoreductase, EC 1.1.1.1
   H+ + NADH + Chloral hydrate => H2O + NAD + Trichloroethanol  (cytosol)
   Genes: NZ_DS499513_1_26 or NZ_DS499526_1_25 or NZ_DS499541_1_49 or NZ_DS499546_1_15

38. 1-octanal dehydrogenase (NAD+), EC 1.2.1.3
   H2O + NAD + octanal <=> 2 H+ + NADH + octanoate  (cytosol)
   Genes: NZ_DS499526_1_25

39. fatty aldehyde dehydrogenase, EC 1.2.1.3
   H2O + NAD + 1-Octanal <=> 2 H+ + NADH + octanoate  (cytosol)
   Genes: NZ_DS499526_1_25

40. alcophosphamide:NAD+ oxidoreductase, EC 1.1.1.1
   H+ + NADH + Aldophosphamide <=> NAD + Alcophosphamide  (cytosol)
   Genes: NZ_DS499513_1_26 or NZ_DS499526_1_25 or NZ_DS499541_1_49 or NZ_DS499546_1_15

41. 2-phenyl-1,3-propanediol monocarbamate:NAD+ oxidoreductase, EC 1.1.1.1
   NAD + 2-Phenyl-1,3-propanediol monocarbamate <=> H+ + NADH + 3-Carbamoyl-2-phenylpropionaldehyde  (cytosol)
   Genes: NZ_DS499513_1_26 or NZ_DS499526_1_25 or NZ_DS499541_1_49 or NZ_DS499546_1_15

42. 4-hydroxy-5-phenyltetrahydro-1,3-oxazin-2-one:NAD+ oxidoreductase, EC 1.1.1.1
   NAD + 4-Hydroxy-5-phenyltetrahydro-1,3-oxazin-2-one <=> H+ + NADH + 5-Phenyl-1,3-oxazinane-2,4-dione  (cytosol)
   Genes: NZ_DS499513_1_26 or NZ_DS499526_1_25 or NZ_DS499541_1_49 or NZ_DS499546_1_15

43. trans-3-Chloro-2-propene-1-ol:NAD+ oxidoreductase, EC 1.1.1.1
   NAD + trans-3-Chloro-2-propene-1-ol <=> H+ + NADH + 3-Chloroallyl aldehyde  (cytosol)
   Genes: NZ_DS499513_1_26 or NZ_DS499526_1_25 or NZ_DS499541_1_49 or NZ_DS499546_1_15

44. cis-3-Chloro-2-propene-1-ol:NAD+ oxidoreductase, EC 1.1.1.1
   NAD + cis-3-Chloro-2-propene-1-ol <=> H+ + NADH + cis-3-Chloroallyl aldehyde  (cytosol)
   Genes: NZ_DS499513_1_26 or NZ_DS499526_1_25 or NZ_DS499541_1_49 or NZ_DS499546_1_15

45. 3-Butyn-1-al:NAD+ oxidoreductase, EC 1.2.1.3
   H2O + NAD + 3-Butyn-1-al <=> 2 H+ + NADH + 3-Butynoate  (cytosol)
   Genes: NZ_DS499526_1_25

46. ALDEHYDE DEHYDROGENASE, EC 1.2.1.3
   H2O + NAD + 2-Oxopropanal => Pyruvate + 2 H+ + NADH  (cytosol)
   Genes: NZ_DS499526_1_25

Genes: NZ_DS499516_1_15, NZ_DS499526_1_25, NZ_DS499513_1_26, NZ_DS499541_1_49, NZ_DS499546_1_15, NZ_DS499543_1_66

Subsystem: ethanol degradation II